Pantothenate and CoA biosynthesis in an organism or community that the file does not name
Subsystem of model_r8 (LabFisUFV/lista-GEM), a genome-scale metabolic model of an organism or community that the file does not name. It holds 24 reactions and 15 genes.
The model file names no subsystems; reactions are grouped by the subsystem or pathway that their identifiers have in BiGG, VMH, KEGG or MetaCyc, so a group may be only a fragment of its pathway.

1. 2-aceto-2-hydroxybutanoate synthase (r_0016), EC 2.2.1.6
   2-oxobutanoate + H+ + pyruvate → (S)-2-acetyl-2-hydroxybutanoate + CO2  (mitochondrion)
   Genes: (ODQ72120.1 and ODQ76162.1) or ODQ76162.1
   Note: Included by getModelFromHomology

2. ketol-acid reductoisomerase (2-aceto-2-hydroxybutanoate) (r_0669), EC 1.1.1.86
   (S)-2-acetyl-2-hydroxybutanoate + H+ + NADPH → (2R,3R)-2,3-dihydroxy-3-methylpentanoate + NADP(+)  (mitochondrion)
   Genes: ODQ74361.1
   Note: Included by getModelFromHomology

3. dihydroxy-acid dehydratase (2,3-dihydroxy-3-methylpentanoate) (r_0353), EC 4.2.1.9
   (2R,3R)-2,3-dihydroxy-3-methylpentanoate → (S)-3-methyl-2-oxopentanoate + H2O  (mitochondrion)
   Genes: ODQ69780.1
   Note: Included by getModelFromHomology

4. isoleucine transaminase (r_0664), EC 2.6.1.42
   2-oxoglutarate + L-isoleucine ⇌ (S)-3-methyl-2-oxopentanoate + L-glutamate  (mitochondrion)
   Genes: ODQ72828.1 or ODQ75243.1
   Note: Included by getModelFromHomology

5. leucine transaminase (r_0700), EC 2.6.1.42
   2-oxoglutarate + L-leucine ⇌ 4-methyl-2-oxopentanoate + L-glutamate  (mitochondrion)
   Genes: ODQ72828.1 or ODQ75243.1
   Note: Included by getModelFromHomology

6. valine transaminase, mitochondiral (r_1088), EC 2.6.1.42
   2-oxoglutarate + L-valine ⇌ 3-methyl-2-oxobutanoate + L-glutamate  (mitochondrion)
   Genes: ODQ72828.1 or ODQ75243.1
   Note: Included by getModelFromHomology

7. 3-methyl-2-oxobutanoate hydroxymethyltransferase (r_0063), EC 2.1.2.11
   3-methyl-2-oxobutanoate + 5,10-methylenetetrahydrofolate + H2O → 2-dehydropantoate + THF  (mitochondrion)
   Genes: ODQ73157.1
   Note: Included by getModelFromHomology

8. 2-oxo-4-methyl-3-carboxypentanoate decarboxylation (r_0029), EC 2.6.1.42
   (2S)-2-isopropyl-3-oxosuccinate + H+ → 4-methyl-2-oxopentanoate + CO2  (cytoplasm)
   Genes: ODQ72828.1 or ODQ75243.1
   Note: Included by getModelFromHomology

9. leucine transaminase (r_0699), EC 2.6.1.42
   2-oxoglutarate + L-leucine ⇌ 4-methyl-2-oxopentanoate + L-glutamate  (cytoplasm)
   Genes: ODQ72828.1 or ODQ75243.1
   Note: Included by getModelFromHomology

10. isoleucine transaminase (r_0663), EC 2.6.1.42
   2-oxoglutarate + L-isoleucine ⇌ (S)-3-methyl-2-oxopentanoate + L-glutamate  (cytoplasm)
   Genes: ODQ72828.1 or ODQ75243.1
   Note: Included by getModelFromHomology

11. valine transaminase (r_1087), EC 2.6.1.42
   2-oxoglutarate + L-valine ⇌ 3-methyl-2-oxobutanoate + L-glutamate  (cytoplasm)
   Genes: ODQ72828.1 or ODQ75243.1
   Note: Included by getModelFromHomology

12. 2-oxo-4-methyl-3-carboxypentanoate decarboxylation (r_0030), EC 2.6.1.42
   (2S)-2-isopropyl-3-oxosuccinate + H+ → 4-methyl-2-oxopentanoate + CO2  (mitochondrion)
   Genes: ODQ72828.1 or ODQ75243.1
   Note: Included by getModelFromHomology

13. acetolactate synthase (r_0097), EC 2.2.1.6
   H+ + 2 pyruvate → 2-acetyllactic acid + CO2  (mitochondrion)
   Genes: (ODQ72120.1 and ODQ76162.1) or ODQ76162.1
   Note: Included by getModelFromHomology

14. acetohydroxy acid isomeroreductase (r_0096), EC 1.1.1.86
   2-acetyllactic acid + H+ + NADPH → (R)-2,3-dihydroxy-3-methylbutanoate + NADP(+)  (mitochondrion)
   Genes: ODQ74361.1
   Note: Included by getModelFromHomology

15. dihydroxy-acid dehydratase (2,3-dihydroxy-3-methylbutanoate) (r_0352), EC 4.2.1.9
   (R)-2,3-dihydroxy-3-methylbutanoate → 3-methyl-2-oxobutanoate + H2O  (mitochondrion)
   Genes: ODQ69780.1
   Note: Included by getModelFromHomology

16. dephospho-CoA kinase (r_0334), EC 2.7.1.24
   3'-dephospho-CoA + ATP → ADP + CoA + H+  (mitochondrion)
   Genes: ODQ74393.1
   Note: Included by getModelFromHomology

17. pantothenate synthase (r_0843), EC 6.3.2.1
   (R)-pantoate + ATP + beta-alanine → (R)-pantothenate + AMP + diphosphate + H+  (cytoplasm)
   Genes: ODQ74661.1
   Note: Included by getModelFromHomology

18. pantothenate kinase (r_0842), EC 2.7.1.33
   (R)-pantothenate + ATP → (R)-4'-phosphopantothenic acid + ADP + H+  (cytoplasm)
   Genes: ODQ73051.1
   Note: Included by getModelFromHomology

19. phosphopantothenate-cysteine ligase (r_0905), EC 6.3.2.5
   (R)-4'-phosphopantothenic acid + CTP + L-cysteine → CMP + diphosphate + H+ + N-[(R)-4-phosphonopantothenoyl]-L-cysteine  (cytoplasm)
   Genes: ODQ75584.1
   Note: Included by getModelFromHomology

20. phosphopantothenoylcysteine decarboxylase (r_0906), EC 4.1.1.36
   H+ + N-[(R)-4-phosphonopantothenoyl]-L-cysteine → CO2 + pantetheine 4'-phosphate  (cytoplasm)
   Genes: ODQ76332.1
   Note: Included by getModelFromHomology

21. pantetheine-phosphate adenylyltransferase (r_0841), EC 2.7.7.3
   ATP + H+ + pantetheine 4'-phosphate → 3'-dephospho-CoA + diphosphate  (cytoplasm)
   Genes: ODQ74790.1
   Note: Included by getModelFromHomology

22. ATP:pantothenate 4'-phosphotransferase (y200015), EC 2.7.1.33
   pantetheine + ATP → ADP + H+ + pantetheine 4'-phosphate  (cytoplasm)
   Genes: ODQ73051.1
   Note: Included by getModelFromHomology

23. ATP:pantothenate 4'-phosphotransferase (y200016), EC 2.7.1.33
   N-pantothenoylcysteine + ATP → N-[(R)-4-phosphonopantothenoyl]-L-cysteine + ADP + H+  (cytoplasm)
   Genes: ODQ73051.1
   Note: Included by getModelFromHomology

24. L-aminoadipate-semialdehyde dehydrogenase (NADPH) (r_0678), EC 1.2.1.31, 1.2.1.95, 2.7.8.7
   ATP + H+ + L-2-aminoadipate + NADPH → AMP + diphosphate + L-allysine + NADP(+)  (cytoplasm)
   Genes: ODQ72145.1 and ODQ75026.1
   Note: Identified by MENECO to produce biomass components